Lactobacillus brevis strain JK09 (Tjmoutinho/Lactobacillus): Pyrimidine metabolism
Organism: Levilactobacillus brevis
49 reactions and 36 genes.
The model file names no subsystems; reactions are grouped by the subsystem or pathway that their identifiers have in BiGG, VMH, KEGG or MetaCyc, so a group may be only a fragment of its pathway.

1. ATP:CMP phosphotransferase, EC 2.7.4.14, 2.7.4.25
   ATP + CMP + H+ <-> ADP + CDP  (cytosol)
   Genes: 1580_._133_._peg_._852

2. 2'-Deoxycytidine diphosphate:oxidized-thioredoxin 2'-oxidoreductase, EC 1.17.4.1
   CDP + trdrd -> H2O + dCDP + trdox  (cytosol)
   Genes: 1580_._133_._peg_._2059 and 1580_._133_._peg_._2060 and 1580_._133_._peg_._2174

3. ATP:dCDP phosphotransferase, EC 2.7.4.6
   ATP + dCDP <-> ADP + dCTP  (cytosol)
   Genes: 1580_._133_._peg_._898

4. dCTP aminohydrolase (dUMP-forming), EC 3.5.4.30
   2 H2O + dCTP <-> PPi + NH3 + H+ + dUMP  (cytosol)
   Genes: 1580_._133_._peg_._1556

5. ATP:deoxyuridine 5'-phosphotransferase, EC 2.7.1.21
   ATP + Deoxyuridine <-> ADP + H+ + dUMP  (cytosol)
   Genes: 1580_._133_._peg_._1697

6. ATP:dUMP phosphotransferase, EC 2.7.4.4, 2.7.4.9
   ATP + H+ + dUMP <-> ADP + dUDP  (cytosol)
   Genes: 1580_._133_._peg_._959

7. ATP:dUDP phosphotransferase, EC 2.7.4.6
   ATP + dUDP <-> ADP + dUTP  (cytosol)
   Genes: 1580_._133_._peg_._898

8. dUTP nucleotidohydrolase, EC 3.6.1.19, 3.6.1.23
   H2O + dUTP -> PPi + 2 H+ + dUMP  (cytosol)
   Genes: 1580_._133_._peg_._556

9. 2'-Deoxyuridine 5'-monophosphate phosphohydrolase, EC 3.1.3.5
   H2O + dUMP -> Phosphate + Deoxyuridine  (cytosol)
   Genes: 1580_._133_._peg_._1428

10. deoxyuridine:orthophosphate 2-deoxy-D-ribosyltransferase, EC 2.4.2.1, 2.4.2.23, 2.4.2.3
   Phosphate + Deoxyuridine <-> Uracil + deoxyribose-1-phosphate  (cytosol)
   Genes: 1580_._133_._peg_._2805 or 1580_._133_._peg_._2803

11. uracil hydro-lyase (adding D-ribose 5-phosphate;pseudouridine-5'-phosphate-forming), EC 3.2.-.-, 4.2.1.70
   Uracil + ribose-5-phosphate -> H2O + Pseudouridine 5'-phosphate  (cytosol)
   Genes: (1580_._133_._peg_._35 or 1580_._133_._peg_._36 or 1580_._133_._peg_._847) and 1580_._133_._peg_._1461

12. UMP:diphosphate phospho-alpha-D-ribosyltransferase, EC 2.4.2.9
   Uracil + PRPP -> PPi + H+ + UMP  (cytosol)
   Genes: 1580_._133_._peg_._1460 and 1580_._133_._peg_._1692

13. Uridine 5'-monophosphate phosphohydrolase, EC 3.1.3.5
   H2O + UMP -> Phosphate + Uridine  (cytosol)
   Genes: 1580_._133_._peg_._1428

14. Uridine:phosphate alpha-D-ribosyltransferase, EC 2.4.2.2, 2.4.2.3
   Phosphate + Uridine <-> Uracil + Ribose 1-phosphate  (cytosol)
   Genes: 1580_._133_._peg_._2803

15. Cytidine:orthophosphate alpha-D-ribosyltransferase, EC 2.4.2.2
   Phosphate + Cytidine <-> Cytosine + Ribose 1-phosphate  (cytosol)
   Genes: 1580_._133_._peg_._2803

16. Cytosine aminohydrolase, EC 3.5.4.1
   H2O + H+ + Cytosine -> NH3 + Uracil  (cytosol)
   Genes: 1580_._133_._peg_._1065 or 1580_._133_._peg_._635

17. GTP:uridine 5'-phosphotransferase, EC 2.7.1.48
   GTP + Uridine <-> GDP + H+ + UMP  (cytosol)
   Genes: 1580_._133_._peg_._2659

18. ATP:UMP phosphotransferase, EC 2.7.4.14, 2.7.4.22, 2.7.4.4
   ATP + H+ + UMP <-> ADP + UDP  (cytosol)
   Genes: 1580_._133_._peg_._597 or 1580_._133_._peg_._959

19. ATP:uridine 5'-phosphotransferase, EC 2.7.1.48
   ATP + Uridine <-> ADP + H+ + UMP  (cytosol)
   Genes: 1580_._133_._peg_._2659

20. ITP:uridine 5'-phosphotransferase, EC 2.7.1.48
   ITP + Uridine <-> H+ + IDP + UMP  (cytosol)
   Genes: 1580_._133_._peg_._2659

21. ITP:cytidine 5'-phosphotransferase, EC 2.7.1.48
   ITP + Cytidine <-> CMP + H+ + IDP  (cytosol)
   Genes: 1580_._133_._peg_._852

22. 5,10-Methylenetetrahydrofolate:dUMP C-methyltransferase, EC 2.1.1.45
   5-10-Methylenetetrahydrofolate + dUMP -> dTMP + Dihydrofolate  (cytosol)
   Genes: 1580_._133_._peg_._861

23. Thymidylate 5'-phosphohydrolase, EC 3.1.3.35, 3.1.3.5
   H2O + dTMP -> Phosphate + Thymidine  (cytosol)
   Genes: 1580_._133_._peg_._1428

24. ATP:thymidine 5'-phosphotransferase, EC 2.7.1.21
   ATP + Thymidine <-> ADP + H+ + dTMP  (cytosol)
   Genes: 1580_._133_._peg_._1697

25. ATP:dTMP phosphotransferase, EC 2.7.4.12, 2.7.4.13, 2.7.4.9
   ATP + H+ + dTMP <-> ADP + dTDP  (cytosol)
   Genes: 1580_._133_._peg_._2051

26. ATP:dTDP phosphotransferase, EC 2.7.4.6
   ATP + dTDP <-> ADP + TTP  (cytosol)
   Genes: 1580_._133_._peg_._898

27. ATP:dCMP phosphotransferase, EC 2.7.4.14, 2.7.4.25
   ATP + H+ + dCMP <-> ADP + dCDP  (cytosol)
   Genes: 1580_._133_._peg_._852

28. NADPH:oxidized-thioredoxin oxidoreductase, EC 1.6.4.5, 1.8.1.9
   NADPH + H+ + trdox <-> NADP + trdrd  (cytosol)
   Genes: 1580_._133_._peg_._142 or 1580_._133_._peg_._325

29. 2'-Deoxyuridine 5'-diphosphate:oxidized-thioredoxin 2'-oxidoreductase, EC 1.17.4.1
   UDP + trdrd -> H2O + dUDP + trdox  (cytosol)
   Genes: 1580_._133_._peg_._2059 and 1580_._133_._peg_._2060 and 1580_._133_._peg_._2174

30. ATP:CDP phosphotransferase, EC 2.7.4.6
   ATP + CDP <-> ADP + CTP  (cytosol)
   Genes: 1580_._133_._peg_._898

31. UTP:ammonia ligase(ADP-forming), EC 6.3.4.2
   ATP + NH3 + UTP <-> ADP + Phosphate + CTP + 2 H+  (cytosol)
   Genes: 1580_._133_._peg_._2099

32. 2'-Deoxycytidine 5'-monophosphate phosphohydrolase, EC 3.1.3.-, 3.1.3.5
   H2O + dCMP -> Phosphate + Deoxycytidine  (cytosol)
   Genes: 1580_._133_._peg_._1428

33. Deoxycytidine aminohydrolase, EC 3.5.4.14, 3.5.4.5
   H2O + H+ + Deoxycytidine -> NH3 + Deoxyuridine  (cytosol)
   Genes: 1580_._133_._peg_._1556 or 1580_._133_._peg_._2566

34. dCMP aminohydrolase, EC 3.5.4.12
   H2O + H+ + dCMP -> NH3 + dUMP  (cytosol)
   Genes: 1580_._133_._peg_._1490

35. Orotidine-5'-phosphate:diphosphate phospho-alpha-D-ribosyl-transferase, EC 2.4.2.10
   PRPP + Orotate -> PPi + H+ + Orotidylic acid  (cytosol)
   Genes: 1580_._133_._peg_._717

36. orotidine-5'-phosphate carboxy-lyase (UMP-forming), EC 4.1.1.23
   H+ + Orotidylic acid -> CO2 + UMP  (cytosol)
   Genes: 1580_._133_._peg_._716

37. 2',3'-Cyclic CMP 3'-nucleotidohydrolase, EC 3.1.4.16
   H2O + 2',3'-Cyclic CMP -> H+ + 3'-CMP  (cytosol)
   Genes: 1580_._133_._peg_._2517

38. Cytidine-5'-monophosphate phosphohydrolase, EC 3.1.3.5, 3.1.3.91
   H2O + CMP -> Phosphate + Cytidine  (cytosol)
   Genes: 1580_._133_._peg_._1428

39. GTP:cytidine 5'-phosphotransferase, EC 2.7.1.-, 2.7.1.48
   GTP + Cytidine <-> GDP + CMP + H+  (cytosol)
   Genes: 1580_._133_._peg_._2659

40. ATP:cytidine 5'-phosphotransferase, EC 2.7.1.-, 2.7.1.213, 2.7.1.48
   ATP + Cytidine <-> ADP + CMP + H+  (cytosol)
   Genes: 1580_._133_._peg_._2659

41. UTP:cytidine 5'-phosphotransferase, EC 2.7.1.48
   UTP + Cytidine <-> UDP + CMP + H+  (cytosol)
   Genes: 1580_._133_._peg_._2659

42. Cytidine aminohydrolase, EC 3.5.4.5
   H2O + H+ + Cytidine -> NH3 + Uridine  (cytosol)
   Genes: 1580_._133_._peg_._1556 or 1580_._133_._peg_._2566

43. 2',3'-Cyclic UMP 3'-nucleotidohydrolase, EC 3.1.4.16
   H2O + 2',3'-Cyclic UMP -> H+ + 3'-UMP  (cytosol)
   Genes: 1580_._133_._peg_._2517

44. 5-Methylcytosine aminohydrolase, EC 3.5.4.1
   H2O + H+ + 5-Methylcytosine -> NH3 + Thymine  (cytosol)
   Genes: 1580_._133_._peg_._1065 or 1580_._133_._peg_._635

45. P1,P4-bis(5'-uridyl)-tetraphosphate uridylohydrolase, EC 3.6.1.17
   H2O + UppppU -> UTP + H+ + UMP  (cytosol)
   Genes: 1580_._133_._peg_._1326

46. UTP:L-glutamine amido-ligase (ADP-forming), EC 6.3.4.2
   H2O + ATP + L-Glutamine + UTP -> ADP + Phosphate + L-Glutamate + CTP + 2 H+  (cytosol)
   Genes: 1580_._133_._peg_._2099

47. ATP:UDP phosphotransferase, EC 2.7.4.6
   ATP + UDP <-> ADP + UTP  (cytosol)
   Genes: 1580_._133_._peg_._898

48. hydrogen-carbonate:L-glutamine amido-ligase (ADP-forming, carbamate-phosphorylating), EC 6.3.5.5
   H2O + 2 ATP + L-Glutamine + H2CO3 -> 2 ADP + Phosphate + L-Glutamate + 2 H+ + Carbamoylphosphate  (cytosol)
   Genes: 1580_._133_._peg_._1458 and 1580_._133_._peg_._1459

49. Carbamoyl-phosphate:L-aspartate carbamoyltransferase, EC 2.1.3.2
   L-Aspartate + Carbamoylphosphate -> Phosphate + H+ + N-Carbamoyl-L-aspartate  (cytosol)
   Genes: 1580_._133_._peg_._749

Genes: 1580_._133_._peg_._852, 1580_._133_._peg_._898, 1580_._133_._peg_._1428, 1580_._133_._peg_._716, 1580_._133_._peg_._1065, 1580_._133_._peg_._635, 1580_._133_._peg_._1490, 1580_._133_._peg_._717, 1580_._133_._peg_._2659, 1580_._133_._peg_._2517, 1580_._133_._peg_._1697, 1580_._133_._peg_._35, 1580_._133_._peg_._36, 1580_._133_._peg_._847, 1580_._133_._peg_._1461, 1580_._133_._peg_._1460, 1580_._133_._peg_._1692, 1580_._133_._peg_._2099, 1580_._133_._peg_._749, 1580_._133_._peg_._1326, 1580_._133_._peg_._1458, 1580_._133_._peg_._1459, 1580_._133_._peg_._1556, 1580_._133_._peg_._2803, 1580_._133_._peg_._959, 1580_._133_._peg_._2566, 1580_._133_._peg_._2059, 1580_._133_._peg_._2060, 1580_._133_._peg_._2174, 1580_._133_._peg_._597, 1580_._133_._peg_._2805, 1580_._133_._peg_._556, 1580_._133_._peg_._2051, 1580_._133_._peg_._142, 1580_._133_._peg_._325, 1580_._133_._peg_._861